Carbon fixation in photosynthetic organisms in Streptococcus uberis (strain ATCC BAA-854 / 0140J)
Subsystem of Path2Models BMID000000141797, a genome-scale metabolic model of Streptococcus uberis (strain ATCC BAA-854 / 0140J). It holds 19 reactions and 33 genes.
The model assigns no subsystems; reactions are grouped by the KEGG pathway of their KEGG reaction, so a group may be only a fragment of its pathway. Arrows are two-way because the pipeline did not curate directions.

1. D-fructose-1,6-bisphosphate D-glyceraldehyde-3-phosphate-lyase (glycerone-phosphate-forming) (MNXR2184_i), EC 4.1.2.13
   D-fructofuranose 1,6-bisphosphate(4-) <-> D-glyceraldehyde 3-phosphate + glycerone phosphate  (intracellular)
   Genes: SUB0330 or MetaCyc_GJ7D_367_MONOMER
   KEGG R01068, R01070

2. D-glyceraldehyde-3-phosphate:NAD+ oxidoreductase (phosphorylating) (MNXR2549_i), EC 1.2.1.12, 1.2.1.13, 1.2.1.59
   H(+) + NADH(2-) + 3-phosphonato-D-glyceroyl phosphate(4-) <-> D-glyceraldehyde 3-phosphate + NAD(+) + phosphate  (intracellular)
   Genes: SUB1630 or MetaCyc_GJ7D_1669_MONOMER
   KEGG R01061

3. D-glyceraldehyde-3-phosphate aldose-ketose-isomerase (MNXR5115_i), EC 5.3.1.1
   glycerone phosphate <-> D-glyceraldehyde 3-phosphate  (intracellular)
   Genes: SUB0605 or MetaCyc_GJ7D_647_MONOMER
   KEGG R01015

4. Sedoheptulose-7-phosphate:D-glyceraldehyde-3-phosphate glycolaldehyde transferase (MNXR56324_i), EC 2.2.1.1
   sedoheptulose 7-phosphate(2-) + D-glyceraldehyde 3-phosphate <-> D-xylulose 5-phosphate(2-) + D-ribose 5-phosphate  (intracellular)
   Genes: SUB0291 or SUB1427 or SUB1757 or SUB1758 or MetaCyc_GJ7D_1794_MONOMER or MetaCyc_GJ7D_1795_MONOMER or MetaCyc_GJ7D_322_MONOMER or MetaCyc_GJ7D_1472_MONOMER
   KEGG R01641

5. D-ribose-5-phosphate aldose-ketose-isomerase (MNXR55894_i), EC 5.3.1.20, 5.3.1.6
   D-ribulose 5-phosphate(2-) <-> D-ribose 5-phosphate  (intracellular)
   Genes: SUB1050 or MetaCyc_GJ7D_1091_MONOMER
   KEGG R01056

6. D-Ribulose-5-phosphate 3-epimerase (MNXR4653_i), EC 5.1.3.1
   D-xylulose 5-phosphate(2-) <-> D-ribulose 5-phosphate(2-)  (intracellular)
   Genes: SUB0285 or SUB1640 or MetaCyc_GJ7D_316_MONOMER or MetaCyc_GJ7D_1678_MONOMER
   KEGG R01529

7. D-Fructose 6-phosphate:D-glyceraldehyde-3-phosphate glycolaldehyde transferase (MNXR35646_i), EC 2.2.1.1
   D-xylulose 5-phosphate(2-) + D-erythrose 4-phosphate(2-) <-> D-glyceraldehyde 3-phosphate + beta-D-fructofuranose 6-phosphate(2-)  (intracellular)
   Genes: SUB0291 or SUB1427 or SUB1757 or SUB1758 or MetaCyc_GJ7D_1794_MONOMER or MetaCyc_GJ7D_1795_MONOMER or MetaCyc_GJ7D_322_MONOMER or MetaCyc_GJ7D_1472_MONOMER
   KEGG R01067, R01830

8. D-glyceraldehyde-3-phosphate:NADP+ oxidoreductase (phosphorylating) (MNXR2550_i), EC 1.2.1.13, 1.2.1.59
   H(+) + 3-phosphonato-D-glyceroyl phosphate(4-) + NADPH <-> NADP(+) + D-glyceraldehyde 3-phosphate + phosphate  (intracellular)
   Genes: SUB1630
   KEGG R01063

9. D-Xylulose 5-phosphate D-glyceraldehyde-3-phosphate-lyase (adding phosphate; acetyl-phosphate-forming) (MNXR5894_i), EC 4.1.2.22, 4.1.2.9
   H2O + acetyl phosphate(2-) + D-glyceraldehyde 3-phosphate <-> D-xylulose 5-phosphate(2-) + phosphate  (intracellular)
   KEGG R01621

10. D-Fructose-1,6-bisphosphate 1-phosphohydrolase (MNXR39683_i), EC 3.1.3.11
   H2O + D-fructofuranose 1,6-bisphosphate(4-) <-> beta-D-fructofuranose 6-phosphate(2-) + phosphate  (intracellular)
   Genes: SUB0619 or SUB1001 or MetaCyc_GJ7D_661_MONOMER
   KEGG R00762, R04780

11. (S)-malate:NAD+ oxidoreductase (decarboxylating) (MNXR3470_i), EC 1.1.1.38, 1.1.1.39, 1.1.1.40, 4.1.1.3
   NAD(+) + (S)-malate <-> NADH(2-) + CO(2) + pyruvate  (intracellular)
   Genes: SUB0825
   KEGG R00214

12. ATP:oxaloacetate carboxy-lyase (transphosphorylating;phosphoenolpyruvate-forming) (MNXR4383_i), EC 4.1.1.49
   CO(2) + ADP + phosphoenolpyruvate <-> ATP + oxaloacetate  (intracellular)
   Genes: SUB1583 or SUB0602
   KEGG R00341

13. phosphate:oxaloacetate carboxy-lyase (adding phosphate;phosphoenolpyruvate-forming) (MNXR4381_i), EC 4.1.1.31
   H(+) + oxaloacetate + phosphate <-> CO(2) + H2O + phosphoenolpyruvate  (intracellular)
   Genes: SUB0602 or SUB1583
   KEGG R00345

14. ATP:pyruvate,phosphate phosphotransferase (MNXR4389_i), EC 2.7.9.1
   pyruvate + ATP + phosphate <-> H(+) + diphosphate(3-) + AMP + phosphoenolpyruvate  (intracellular)
   Genes: SUB1519 or MetaCyc_GJ7D_1560_MONOMER
   KEGG R00206

15. L-Aspartate:2-oxoglutarate aminotransferase (MNXR32641_i), EC 2.6.1.1
   oxaloacetate + L-glutamate <-> 2-oxoglutarate + L-aspartate(1-)  (intracellular)
   Genes: SUB1529 or MetaCyc_GJ7D_671_MONOMER
   KEGG R00355

16. L-Alanine:2-oxoglutarate aminotransferase (MNXR32635_i), EC 2.6.1.2
   pyruvate + L-glutamate <-> 2-oxoglutarate + L-alanine zwitterion  (intracellular)
   Genes: SUB1529
   KEGG R00258

17. (S)-malate:NAD+ oxidoreductase (MNXR3464_i), EC 1.1.1.299, 1.1.1.37, 1.1.1.38
   H(+) + NADH(2-) + oxaloacetate <-> NAD(+) + (S)-malate  (intracellular)
   Genes: MetaCyc_GJ7D_919_MONOMER
   KEGG R00342

18. Sedoheptulose 1,7-bisphosphate D-glyceraldehyde-3-phosphate-lyase (MNXR2186_i), EC 4.1.2.-, 4.1.2.13
   D-erythrose 4-phosphate(2-) + glycerone phosphate <-> sedoheptulose 1,7-bisphosphate(4-)  (intracellular)
   Genes: SUB0330
   KEGG R01829

19. ATP:3-phospho-D-glycerate 1-phosphotransferase (MNXR4189_i), EC 2.7.2.3
   3-phosphonato-D-glyceroyl phosphate(4-) + ADP <-> 3-phospho-D-glycerate + ATP  (intracellular)
   Genes: SUB1629 or MetaCyc_GJ7D_1668_MONOMER
   KEGG R01512

Genes: SUB0330, MetaCyc_GJ7D_367_MONOMER, SUB1630, MetaCyc_GJ7D_1669_MONOMER, SUB0605, MetaCyc_GJ7D_647_MONOMER, SUB0619, SUB1001, MetaCyc_GJ7D_661_MONOMER, SUB1629, MetaCyc_GJ7D_1668_MONOMER, SUB1583, SUB0602, SUB0291, SUB1427, SUB1757, SUB1758, MetaCyc_GJ7D_1794_MONOMER, MetaCyc_GJ7D_1795_MONOMER, MetaCyc_GJ7D_322_MONOMER, MetaCyc_GJ7D_1472_MONOMER, SUB1050, MetaCyc_GJ7D_1091_MONOMER, SUB0285, SUB1640, MetaCyc_GJ7D_316_MONOMER, MetaCyc_GJ7D_1678_MONOMER, SUB1529, SUB1519, MetaCyc_GJ7D_1560_MONOMER, SUB0825, MetaCyc_GJ7D_671_MONOMER, MetaCyc_GJ7D_919_MONOMER